model_aferrooxidans_v4_clone (jcapels/boimmg): Benzoate degradation
Organism: an organism or community that the file does not name
9 reactions and 13 genes.

1. 3,4-Didehydroadipyl-CoA semialdehyde + NADP+ + H2O <=> 3,4-Didehydroadipyl-CoA + NADPH + H+, EC 1.2.1.77
   H2O + 3,4-Didehydroadipyl-CoA semialdehyde + NADP+ ⇌ H+ + 3,4-Didehydroadipyl-CoA + NADPH  (inside)
   Genes: AFER_RS00470

2. 2-Hydroxy-2,4-pentadienoate + H2O => 4-Hydroxy-2-oxopentanoate, EC 4.2.1.80
   H2O + 2-Hydroxy-2,4-pentadienoate → 4-Hydroxy-2-oxopentanoate  (inside)
   Genes: AFER_RS06080

3. 3-Hydroxypimeloyl-CoA + NAD+ <=> 3-Oxopimeloyl-CoA + NADH + H+, EC 1.1.1.259, 1.1.1.35
   NAD+ + 3-Hydroxypimeloyl-CoA ⇌ H+ + NADH + 3-Oxopimeloyl-CoA  (inside)
   Genes: AFER_RS03680

4. 3-Oxopimeloyl-CoA + CoA <=> Glutaryl-CoA + Acetyl-CoA, EC 2.3.1.16
   3-Oxopimeloyl-CoA + CoA ⇌ Glutaryl-CoA + Acetyl-CoA  (inside)
   Genes: AFER_RS01350 or AFER_RS00420

5. Succinyl-CoA + Acetyl-CoA <=> CoA + 3-Oxoadipyl-CoA, EC 2.3.1.174, 2.3.1.16
   Succinyl-CoA + Acetyl-CoA ⇌ 3-Oxoadipyl-CoA + CoA  (inside)
   Genes: AFER_RS01350 or AFER_RS07055 or AFER_RS00420

6. 2 Acetyl-CoA => CoA + Acetoacetyl-CoA, EC 2.3.1.16, 2.3.1.9
   2 Acetyl-CoA → Acetoacetyl-CoA + CoA  (inside)
   Genes: AFER_RS01350 or AFER_RS00420 or AFER_RS00545

7. (S)-3-Hydroxybutanoyl-CoA + NADP+ => Acetoacetyl-CoA + NADPH + H+, EC 1.1.1.157
   H+ + Acetoacetyl-CoA + NADPH → NADP+ + (S)-3-Hydroxybutanoyl-CoA  (inside)
   Genes: AFER_RS07900 or AFER_RS07080

8. (S)-3-Hydroxybutanoyl-CoA => Crotonoyl-CoA + H2O, EC 4.2.1.17
   (S)-3-Hydroxybutanoyl-CoA → H2O + Crotonoyl-CoA  (inside)
   Genes: AFER_RS04330 or AFER_RS02855 or AFER_RS07075

9. 2-Oxo-2,3-dihydrofuran-5-acetate + H2O => 3-Oxoadipate, EC 3.1.1.24
   H2O + 2-Oxo-2,3-dihydrofuran-5-acetate → 3-Oxoadipate  (inside)
   Genes: AFER_RS06720

Genes: AFER_RS00470, AFER_RS07900, AFER_RS07080, AFER_RS06080, AFER_RS01350, AFER_RS07055, AFER_RS00420, AFER_RS03680, AFER_RS06720, AFER_RS04330, AFER_RS02855, AFER_RS07075, AFER_RS00545